Pyrimidine synthesis in Bacteroides sp 3 1 23
Subsystem of AGORA2 Bacteroides sp 3 1 23, a genome-scale metabolic model of Bacteroides sp 3 1 23, version 2.01. It holds 13 reactions and 19 genes.

reaction | equation | compartment | EC | gene rule | PMID
Carbamoyl-Phosphate Synthase (Glutamine-Hydrolysing) | 2 ATP + L-glutamine + H2O + Bicarbonate => 2 ADP + Carbamoyl phosphate + L-glutamate + 2 H+ + phosphate | cytosol | 6.3.5.5 | 457390.3.3641_1.peg or 457390.3.4622_4.peg or 457390.3.4623_1.peg | -
aspartate carbamoyltransferase | L-aspartate + Carbamoyl phosphate => N-Carbamoyl-L-aspartate + H+ + phosphate | cytosol | 2.1.3.2 | 457390.3.518_5.peg | -
Dihydroorotase | (S)-dihydroorotate + H2O <=> N-Carbamoyl-L-aspartate + H+ | cytosol | 3.5.2.3 | 457390.3.962_6.peg | -
CTP Synthase (Glutamine) | ATP + L-glutamine + H2O + UTP => ADP + CTP + L-glutamate + 2 H+ + phosphate | cytosol | 6.3.4.2 | 457390.3.822_19.peg | -
dihydoorotic acid dehydrogenase (quinone8) | (S)-dihydroorotate + Ubiquinone-8 => Orotate + Ubiquinol-8 | cytosol | 1.3.5.2 | 457390.3.65_7.peg | -
Orotidine-5-phosphate pyrophosphate phosphoribosyltransferase | Orotate + 5-Phospho-alpha-D-ribose 1-diphosphate => Orotidine 5-phosphate + Diphosphate | cytosol | 2.4.2.10 | 457390.3.2885_13.peg | -
Orotidine-5-Phosphate Decarboxylase | H+ + Orotidine 5-phosphate => CO2 + UMP | cytosol | 4.1.1.23 | 457390.3.4371_14.peg | -
dihydroorotic acid (menaquinone-8) | (S)-dihydroorotate + Menaquinone 8 => Menaquinol 8 + Orotate | cytosol | 1.3.5.2 | 457390.3.65_7.peg | -
(S)-Dihydroorotateoxygen oxidoreductase | (S)-dihydroorotate + O2 => Hydrogen peroxide + Orotate | cytosol | 1.3.3.1 | (457390.3.peg.189 and 457390.3.peg.190) or 457390.3.peg.65 | -
Uridine Kinase (ATP:Uridine) | ATP + Uridine => ADP + H+ + UMP | cytosol | 2.7.1.213, 2.7.1.48 | 457390.3.peg.1017 or 457390.3.peg.3042 | -
uridine kinase (GTP:Uridine) | GTP + Uridine => GDP + H+ + UMP | cytosol | 2.7.1.48 | 457390.3.peg.1017 or 457390.3.peg.3042 | -
uridine kinase (ITP:Uridine) | ITP(3-) + Uridine => H+ + IDP(3-) + UMP | cytosol | 2.7.1.48 | 457390.3.peg.1017 or 457390.3.peg.3042 | -
yUMP synthetase | alpha-D-Ribose 5-phosphate + uracil <=> H2O + Pseudouridine 5-phosphate | cytosol | 4.2.1.70 | (457390.3.peg.2096 and 457390.3.peg.4388) or (457390.3.peg.2864 and 457390.3.peg.3754 and 457390.3.peg.760) | -